One subsystem of filtered-Reactions.tbl (DriesClose/Validation-PaRMMoSaHN), a genome-scale metabolic model of an organism or community that the file does not name: 8 reactions and 6 genes.

- H2O + 2 ATP + L-Glutamine + H2CO3 => Phosphate + 2 H+ + 2 ADP + L-Glutamate + Carbamoylphosphate in the cytosol. hydrogen-carbonate:L-glutamine amido-ligase (ADP-forming, carbamate-phosphorylating) (EC 6.3.5.5, 2.7.2.9), encoded by MAHDIM_07725 and MAHDIM_09030. KEGG R00575; MetaNetX MNXR96485.
- Carbamoylphosphate + L-Aspartate <=> Phosphate + H+ + N-Carbamoyl-L-aspartate in the cytosol. Carbamoyl-phosphate:L-aspartate carbamoyltransferase (EC 2.1.3.2), no gene assigned. KEGG R01397; MetaNetX MNXR96080.
- H2O + S-Dihydroorotate <=> H+ + N-Carbamoyl-L-aspartate in the cytosol. (S)-Dihydroorotate amidohydrolase (EC 3.5.2.3), encoded by MAHDIM_06145. KEGG R01993; MetaNetX MNXR97428.
- 2 ATP + H2CO3 + NH3 => Phosphate + 2 H+ + 2 ADP + Carbamoylphosphate in the cytosol. rxn07456 (EC 6.3.5.5, 2.7.2.9), encoded by MAHDIM_07725 and MAHDIM_09030. KEGG R07641; MetaNetX MNXR96486.
- S-Dihydroorotate + Ubiquinone-8 => Orotate + Ubiquinol-8 in the cytosol. (S)-dihydroorotate:quinone oxidoreductase (EC 1.3.98.1, 1.3.3.1), encoded by MAHDIM_08405.
- PRPP + Orotate => PPi + H+ + Orotidylic acid in the cytosol. Orotidine-5'-phosphate:diphosphate phospho-alpha-D-ribosyl-transferase (EC 2.4.2.10), encoded by MAHDIM_06140. KEGG R01870; MetaNetX MNXR102231.
- H+ + Orotidylic acid => CO2 + UMP in the cytosol. orotidine-5'-phosphate carboxy-lyase (UMP-forming) (EC 4.1.1.23), encoded by MAHDIM_07645. KEGG R00965; MetaNetX MNXR102190.
- PRPP + 5-FU => PPi + 5-Fluorouridine monophosphate in the cytosol. 5-fluorouridine monophosphate:diphosphate phospho-alpha-D-ribosyl-transferase (EC 2.4.2.10), encoded by MAHDIM_06140. KEGG R08231; MetaNetX MNXR95071.

Genes: MAHDIM_07725, MAHDIM_09030, MAHDIM_07645, MAHDIM_06140, MAHDIM_06145, MAHDIM_08405

Subsystem: UMP biosynthesis I